Exchange and demand reactions in an organism or community that the file does not name
Subsystem of 1496.3067.PATRIC.KEGGprot.bhi (csbl/cdifficile_diet_interactions), a genome-scale metabolic model of an organism or community that the file does not name. It holds 47 reactions.

Boundary reactions, extracellular, both ways: L-Lysine; Na+; Sucrose; Phosphate; Fe2+; Cytosine; Mn2+; L-Glutamate; Mg; L-Leucine; L-Phenylalanine; PAN; L-Methionine; Pyridoxol; L-Tyrosine; BIOT; Folate; L-Valine; Ca2+; L-Arginine; Co2+; Nicotinamide; L-Tryptophan; Nitrate; Riboflavin; Trithionate; Cl-; Nitrite; L-Proline; K+; L-Histidine; HYXN; L-Isoleucine; H+; Menaquinol 8; D-glucose-6-phosphate; H2O; L-Alanine; L-Asparagine; L-Aspartate; L-Cysteine; L-Glutamine; Glycine; L-Serine; L-Threonine; D-Glucose.

Boundary reactions, cytosol, leaves the system: Biomass.